NAD metabolism in Methyloversatilis universalis FAM5
Subsystem of AGORA2 Methyloversatilis universalis FAM5, a genome-scale metabolic model of Methyloversatilis universalis FAM5, version 2.01. It holds 15 reactions and 14 genes.
Reactions are grouped by the subsystem they have in other AGORA2 strains.

- L-aspartate + H2O + O2 => Hydrogen peroxide + Ammonium + Oxaloacetate in the cytoplasm. L-aspartate oxidase (EC 1.4.3.16), encoded by g.3.peg.3254. MetaNetX MNXR81763.
- L-aspartate + Fumarate => H+ + Iminoaspartate + Succinate in the cytoplasm. L-aspartate oxidase (EC 1.4.3.16), no gene assigned.
- Dihydroxyacetone phosphate + Iminoaspartate => 2 H2O + phosphate + quinolinate(2-) in the cytoplasm. quinolinate synthase (EC 4.1.99.-), encoded by 1000565.3.46.peg. MetaNetX MNXR84092.
- 2 H+ + 5-Phospho-alpha-D-ribose 1-diphosphate + quinolinate(2-) => CO2 + Nicotinate D-ribonucleotide + Diphosphate in the cytoplasm. Nicotinate-Nucleotide Diphosphorylase (Carboxylating) (EC 2.4.2.19), encoded by 1000565.3.734.peg. Rhea 12736; KEGG R03348; MetaNetX MNXR101980.
- ATP + H+ + Nicotinate D-ribonucleotide => Deamino-NAD+ + Diphosphate in the cytoplasm. Nicotinate-Nucleotide Adenylyltransferase (EC 2.7.7.1, 2.7.7.18), encoded by 1000565.3.2818_4.peg. Rhea 22863; KEGG R03005; MetaNetX MNXR101978.
- ATP + Deamino-NAD+ + Ammonium => AMP + H+ + NAD+ + Diphosphate in the cytoplasm. NAD synthase (nh3) (EC 6.3.1.5, 6.3.5.1), encoded by 1000565.3.2676.peg. Rhea 21191; KEGG R00189; MetaNetX MNXR101897.
- ATP + Deamino-NAD+ + L-glutamine + H2O => AMP + L-glutamate + H+ + NAD+ + Diphosphate in the cytoplasm. NAD Synthase (Glutamine-Hydrolysing) (EC 6.3.5.1), encoded by g.3.peg.1732. Rhea 24387; KEGG R00257; MetaNetX MNXR97678.
- 5,6-Dimethylbenzimidazole + Nicotinate D-ribonucleotide => N1-(5-Phospho-alpha-D-ribosyl)-5,6-dimethylbenzimidazole + H+ + Nicotinate in the cytoplasm. Nicotinate-nucleotide dimethylbenzimidazole phosphoribosyltransferase (EC 2.4.2.21), encoded by g.3.peg.2411. MetaNetX MNXR3837.
- H2O + Nicotinate D-ribonucleotide => Nicotinate D-ribonucleoside + phosphate in the cytoplasm. Nicotinate D-Ribonucleotide Phosphohydrolase (EC 3.1.3.-, 3.1.3.5), encoded by g.3.peg.1981. Rhea 30938; KEGG R03346; MetaNetX MNXR102027.
- L-aspartate + O2 => Hydrogen peroxide + H+ + Iminoaspartate in the cytoplasm. L-aspartate oxidase (EC 1.4.3.16), encoded by 1000565.3.566.peg. MetaNetX MNXR81767.
- L-aspartate + FMN => Reduced FMN + H+ + Iminoaspartate in the cytoplasm. L-aspartate oxidase (EC 1.4.3.16), encoded by 1000565.3.peg.566.
- ATP + NAD+ => ADP + H+ + NADP+ in the cytoplasm. NAD Kinase (EC 2.7.1.23), encoded by g.3.peg.2443. Rhea 18632; KEGG R00104; MetaNetX MNXR101882.
- dTTP + NAD+ => dTDP + H+ + NADP+ in the cytoplasm. NAD kinase (dTTP) (EC 2.7.1.23), encoded by g.3.peg.2443. MetaNetX MNXR94325.
- ADP + H+ + NMN => ATP + N-Ribosylnicotinamide in the cytoplasm. NMN phosphatase (EC 3.1.3.2), encoded by g.3.peg.568. MetaNetX MNXR4644.
- NAD+ + NADPH <=> NADH + NADP+ in the cytoplasm. NAD(P) transhydrogenase (B-specific) (EC 1.6.1.1), encoded by g.3.peg.3209 or g.3.peg.3677. MetaNetX MNXR3771.